Biotin metabolism in Homo sapiens
Subsystem of Recon3D (esig626/Metabolic_Networks), a genome-scale metabolic model of Homo sapiens. It holds 12 reactions and 2 genes.

- Biocytin + H2O => L-Lysine + Biotin in the nucleus. Biotinidase (Biotin), Nuclear (EC 3.5.1.12), encoded by BTD. PMID 16011464, 5867120, 7758201, 8593541.
- H2O + Biocytin => L-Lysine + Biotin in the extracellular space. Biotinidase (Biotin), Extracellular (EC 3.5.1.12), encoded by BTD. PMID 12459313, 7509806, 8001986. Also acts on biotin esters IT
- Apocarboxlase (No Lys Residue) + L-Lysine => H2O + H+ + Apoc-Lysine in the cytosol. Apocarboxylase Formation (EC 2.6.19.4), no gene assigned. PMID 10191093. IT faked reaction to balance reaction in human biotin metabolism
- Apoc-Lysine + Biotinyl-5-Adenosine-5'-Monophosphate => H+ + AMP + Holocarboxylase (Biotin Covalent Bound To Lys Residue Of Apoc) in the cytosol. Holocarboxylase Synthestase (Biotin Protein Ligase) (EC 3.5.1.12), encoded by HLCS. IT for human biotin metabolism
- H2O + Holocarboxylase (Biotin Covalent Bound To Lys Residue Of Apoc) => Apocarboxlase (No Lys Residue) + Biocytin in the cytosol. Proteolysis of ApoC-Lys-Biotin, no gene assigned.
- H2O + Biocytin => L-Lysine + Biotin in the cytosol. Biotinidase (Biotin) (EC 3.5.1.12), encoded by BTD. PMID 12459313, 15059618.
- H+ + ATP + Biotin => Diphosphate + Biotinyl-5-Adenosine-5'-Monophosphate in the cytosol. Biotin-[Acetyl Coenzyme A-Carboxylase] Ligase (EC 6.3.4.15), encoded by HLCS. PMID 12459313, 7842009.
- Apocarboxlase (No Lys Residue) + L-Lysine => H2O + H+ + Apoc-Lysine in the mitochondrion. Apocarboxylase Formation, Mitochondrial, no gene assigned. IT faked reaction to balance reaction in human biotin metabolism
- Apoc-Lysine + Biotinyl-5-Adenosine-5'-Monophosphate => H+ + AMP + Holocarboxylase (Biotin Covalent Bound To Lys Residue Of Apoc) in the mitochondrion. Holocarboxylase Synthestase (Biotin Protein Ligase), Mitochondrial (EC 3.5.1.12), encoded by HLCS. IT for human biotin metabolism
- H2O + Holocarboxylase (Biotin Covalent Bound To Lys Residue Of Apoc) => Apocarboxlase (No Lys Residue) + Biocytin in the mitochondrion. Proteolysis of ApoC-Lys-Biotin, Mitochondrial, no gene assigned.
- H2O + Biocytin => L-Lysine + Biotin in the mitochondrion. Biotinidase (Biotin), Mitochondrial (EC 3.5.1.12), encoded by BTD. PMID 12459313, 15059618. Also acts on biotin esters IT
- H+ + ATP + Biotin => Diphosphate + Biotinyl-5-Adenosine-5'-Monophosphate in the mitochondrion. Biotin-[Acetyl Coenzyme A-Carboxylase] Ligase, Mitochondrial (EC 6.3.4.15), encoded by HLCS. PMID 12459313, 7842009.